# Cardiolipin Biosynthesis CL(22:5(7Z,10Z,13Z,16Z,19Z)/22:6(4Z,7Z,10Z,13Z,16Z,19Z)/22:5(7Z,10Z,13Z,16Z,19Z)/18:0) (SMP0344766)

Organism: Mus musculus
Category: Metabolite Pathway / Metabolic

## Description
Cardiolipin (CL) is an important component of the inner mitochondrial membrane where it constitutes about 20% of the total lipid composition. It is essential for the optimal function of numerous enzymes that are involved in mitochondrial energy metabolism (Wikipedia). Cardiolipin biosynthesis occurs mainly in the mitochondria, but there also exists an alternative synthesis route for CDP-diacylglycerol that takes place in the endoplasmic reticulum. This second route may supplement this pathway. All membrane-localized enzymes are coloured dark green in the image. First, dihydroxyacetone phosphate (or glycerone phosphate) from glycolysis is used by the cytosolic enzyme glycerol-3-phosphate dehydrogenase [NAD(+)] to synthesize sn-glycerol 3-phosphate. Second, the mitochondrial outer membrane enzyme glycerol-3-phosphate acyltransferase esterifies an acyl-group to the sn-1 position of sn-glycerol 3-phosphate to form 1-acyl-sn-glycerol 3-phosphate (lysophosphatidic acid or LPA). Third, the enzyme 1-acyl-sn-glycerol-3-phosphate acyltransferase converts LPA into phosphatidic acid (PA or 1,2-diacyl-sn-glycerol 3-phosphate) by esterifying an acyl-group to the sn-2 position of the glycerol backbone. PA is then transferred to the inner mitochondrial membrane to continue cardiolipin synthesis. Fourth, magnesium-dependent phosphatidate cytidylyltransferase catalyzes the conversion of PA into CDP-diacylglycerol. Fifth, CDP-diacylglycerol--glycerol-3-phosphate 3-phosphatidyltransferase synthesizes phosphatidylglycerophosphate (PGP). Sixth, phosphatidylglycerophosphatase and protein-tyrosine phosphatase dephosphorylates PGP to form phosphatidylglycerol (PG). Last, cardiolipin synthase catalyzes the synthesis of cardiolipin by transferring a phosphatidyl group from a second CDP-diacylglycerol to PG. It requires a divalent metal cation cofactor.

## Proteins
Glycerol-3-phosphate dehydrogenase [NAD(+)], cytoplasmic (Gpd1, P13707); Glycerol-3-phosphate dehydrogenase [NAD(+)], cytoplasmic (Gpd1, Q5DTS5); 1-Acyl-sn-glycerol-3-phosphate acyltransferase epsilon (Agpat5, Q9D1E8); 1-acyl-sn-glycerol-3-phosphate acyltransferase epsilon (Agpat5, Q8CGN6); Phosphatidate cytidylyltransferase 2 (Cds2, Q99L43); Phosphatidate cytidylyltransferase 2 (Cds2, Q6NSU1); CDP-diacylglycerol--glycerol-3-phosphate 3-phosphatidyltransferase, mitochondrial (Pgs1, Q8BHF7); CDP-diacylglycerol--glycerol-3-phosphate 3-phosphatidyltransferase, mitochondrial (Pgs1, Q8R4R7); Phosphatidylglycerophosphatase and protein-tyrosine phosphatase 1 (Ptpmt1, Q66GT5); Phosphatidylglycerophosphatase and protein-tyrosine phosphatase 1 (Ptpmt1, Q9D622); Glycerol-3-phosphate acyltransferase; Cardiolipin synthase

## Genes in the diagram
Gpam, Crls1

## Metabolites
CDP-DG(22:5(7Z,10Z,13Z,16Z,19Z)/18:0); CDP-DG(22:5(7Z,10Z,13Z,16Z,19Z)/22:6(4Z,7Z,10Z,13Z,16Z,19Z)); Clupanodonoyl-CoA; Coenzyme A; Cytidine monophosphate; Cytidine triphosphate; Dihydroxyacetone phosphate; Docosahexaenoyl-CoA; Glycerol 3-phosphate; Hydrogen Ion; LysoPA(22:5(7Z,10Z,13Z,16Z,19Z)/0:0); NAD; NADH; PA(22:5(7Z,10Z,13Z,16Z,19Z)/22:6(4Z,7Z,10Z,13Z,16Z,19Z)); PG(16:0/16:0); PGP(22:5(7Z,10Z,13Z,16Z,19Z)/22:6(4Z,7Z,10Z,13Z,16Z,19Z)); Phosphate; Pyrophosphate; Water

## Reactions among these elements
1. Dihydroxyacetone phosphate + NADH => Glycerol 3-phosphate + NAD; catalysed by Glycerol-3-phosphate dehydrogenase [NAD(+)], cytoplasmic (Gpd1)
2. Clupanodonoyl-CoA + Glycerol 3-phosphate => Coenzyme A + LysoPA(22:5(7Z,10Z,13Z,16Z,19Z)/0:0); catalysed by Glycerol-3-phosphate acyltransferase (Gpam)
3. LysoPA(22:5(7Z,10Z,13Z,16Z,19Z)/0:0) + Docosahexaenoyl-CoA => PA(22:5(7Z,10Z,13Z,16Z,19Z)/22:6(4Z,7Z,10Z,13Z,16Z,19Z)) + Coenzyme A; catalysed by 1-Acyl-sn-glycerol-3-phosphate acyltransferase epsilon (Agpat5)
4. Cytidine triphosphate + PA(22:5(7Z,10Z,13Z,16Z,19Z)/22:6(4Z,7Z,10Z,13Z,16Z,19Z)) => Pyrophosphate + CDP-DG(22:5(7Z,10Z,13Z,16Z,19Z)/22:6(4Z,7Z,10Z,13Z,16Z,19Z)); catalysed by Phosphatidate cytidylyltransferase 2 (Cds2)
5. CDP-DG(22:5(7Z,10Z,13Z,16Z,19Z)/22:6(4Z,7Z,10Z,13Z,16Z,19Z)) + Glycerol 3-phosphate => PGP(22:5(7Z,10Z,13Z,16Z,19Z)/22:6(4Z,7Z,10Z,13Z,16Z,19Z)) + Cytidine monophosphate; catalysed by CDP-diacylglycerol--glycerol-3-phosphate 3-phosphatidyltransferase, mitochondrial (Pgs1)

## References
PMID 3027100, PMID 3755721, PMID 3015943, PMID 1721057, PMID 16682971, PMID 16141072